One subsystem of KBase model GCF_000757825.1, a genome-scale metabolic model of Cedecea neteri: 6 reactions and 7 genes.
The model file names no subsystems; reactions are grouped by the subsystem or pathway that their identifiers have in BiGG, VMH, KEGG or MetaCyc, so a group may be only a fragment of its pathway.

reaction | equation | compartment | EC | gene rule | PMID
dTTP:alpha-D-glucose-1-phosphate thymidylyltransferase | Glucose-1-phosphate + TTP ⇌ PPi + dTDPglucose | cytosol | 2.7.7.24 | JT31_RS20095 | -
dTDPglucose 4,6-hydro-lyase | dTDPglucose → H2O + dTDP-4-oxo-6-deoxy-D-glucose | cytosol | 4.2.1.46 | JT31_RS20085 | -
dTDP-4-dehydro-6-deoxy-D-glucose 3,5-epimerase | dTDP-4-oxo-6-deoxy-D-glucose ⇌ dTDP-4-oxo-L-rhamnose | cytosol | 5.1.3.13 | JT31_RS20100 | -
dTDP-6-deoxy-L-mannose:NADP+ 4-oxidoreductase | NADP + dTDP-rhamnose ⇌ NADPH + H+ + dTDP-4-oxo-L-rhamnose | cytosol | 1.1.1.133 | JT31_RS20090 | -
1D-myo-Inositol 3-phosphate phosphohydrolase | H2O + Inositol 3-phosphate → Phosphate + L-Inositol | cytosol | 3.1.3.25 | JT31_RS17365 and JT31_RS00595 | -
ATP:D-glucose 6-phosphotransferase | ATP + D-Glucose ⇌ ADP + H+ + D-glucose-6-phosphate | cytosol | 2.7.1.1, 2.7.1.2 | JT31_RS18415 | -

Subsystem: Streptomycin biosynthesis